AGORA2 Enterococcus faecalis CH188: Beta-alanine metabolism
Organism: Enterococcus faecalis CH188
6 reactions and 11 genes.

1. Aminobutyraldehyde Dehydrogenase (ABUTD), EC 1.2.1.-, 1.2.1.19, 1.2.1.3
   4-Aminobutanal + Water + Nicotinamide adenine dinucleotide => 4-Aminobutanoate + 2 proton + Nicotinamide adenine dinucleotide - reduced  (cytosol)
   Genes: WP_002379908.1 or (WP_002381968.1 or EFNG_RS10160)

2. 4-Aminobutyraldehyde:nad[c]+ oxidoreductase (ABUTR), EC 1.2.1.3
   4-Aminobutanal + Water + Nicotinamide adenine dinucleotide phosphate <=> 4-Aminobutanoate + 2 proton + Nicotinamide adenine dinucleotide phosphate - reduced  (cytosol)
   Genes: WP_002379908.1

3. Aspartate 1-Decarboxylase (ASP1DC), EC 4.1.1.11, 4.1.1.15
   L-aspartate + proton => beta-alanine + Carbon dioxide  (cytosol)
   Genes: 565644.5.1391.peg

4. N-(D-1-carboxyethyl)-beta-alanine:NAD+ oxidoreductase(beta-alanine-forming) (CEBALAOR)
   beta-Alanopine + Water + Nicotinamide adenine dinucleotide <=> beta-alanine + proton + Nicotinamide adenine dinucleotide - reduced + Pyruvate  (cytosol)
   Genes: EFNG_RS11705 or WP_002357568.1 or WP_002355209.1

5. N-Acetyl-beta-alanine amidohydrolase (NABALAAH)
   Water + N-Acetyl-beta-alanine <=> Acetate + beta-alanine  (cytosol)
   Genes: WP_002386286.1 or WP_002357814.1 or EFNG_RS10800 or EFNG_RS18685

6. Beta-Aminopropion Aldehyde:NAD+ Oxidoreductase (BAMPPALDOX)
   beta-Aminopropion aldehyde + Water + Nicotinamide adenine dinucleotide => beta-alanine + 2 proton + Nicotinamide adenine dinucleotide - reduced  (cytosol)
   Genes: WP_002379908.1

Genes: WP_002379908.1, WP_002381968.1, EFNG_RS10160, 565644.5.1391.peg, EFNG_RS11705, WP_002357568.1, WP_002355209.1, WP_002386286.1, WP_002357814.1, EFNG_RS10800, EFNG_RS18685